Carbon metabolism - Azotobacter vinelandii CA
KEGG pathway avl01200
Organism: Azotobacter vinelandii CA (Prokaryotes > Bacteria > other Gammaproteobacteria > Azotobacter)
Projected from a reference pathway through KEGG orthologs, so not all of it need apply to this organism.
Class: Pathway map

Carbon metabolism is the most basic aspect of life. This map presents an overall view of central carbon metabolism, where the number of carbons is shown for each compound denoted by a circle, excluding a cofactor (CoA, CoM, THF, or THMPT) that is replaced by an asterisk. The map contains carbon utilization pathways of glycolysis (map00010), pentose phosphate pathway (map00030), and citrate cycle (map00020), and six known carbon fixation pathways (map00710 and map00720) as well as some pathways of methane metabolism (map00680). The six carbon fixation pathways are: (1) reductive pentose phosphate cycle (Calvin cycle) in plants and cyanobacteria that perform oxygenic photosynthesis, (2) reductive citrate cycle in photosynthetic green sulfur bacteria and some chemolithoautotrophs, (3) 3-hydroxypropionate bi-cycle in photosynthetic green nonsulfur bacteria, two variants of 4-hydroxybutyrate pathways in Crenarchaeota called (4) hydroxypropionate-hydroxybutyrate cycle and (5) dicarboxylate-hydroxybutyrate cycle, and (6) reductive acetyl-CoA pathway in methanogenic bacteria.

Glycolysis (Embden-Meyerhof pathway), glucose => pyruvate (module M00001, complete in this genome):
Step 1: alpha-D-Glucose => alpha-D-Glucose 6-phosphate. ATP + alpha-D-Glucose <=> ADP + alpha-D-Glucose 6-phosphate (R01786, EC 2.7.1.2). Catalysed by glucokinase: glk (AvCA_04130), glk2 (AvCA_15690).
Step 2: alpha-D-Glucose 6-phosphate <=> D-Fructose 6-phosphate (R13199, EC 5.3.1.9). Catalysed by glucose-6-phosphate isomerase: pgi (AvCA_16630), pgi2 (AvCA_17650), pgi3 (AvCA_42740).
Step 3: D-Fructose 6-phosphate => D-Fructose 1,6-bisphosphate. ATP + D-Fructose 6-phosphate <=> ADP + D-Fructose 1,6-bisphosphate (R00756, EC 2.7.1.11). Catalysed by 6-phosphofructokinase 2: pfkB (AvCA_23410).
Step 4: D-Fructose 1,6-bisphosphate <=> Glycerone phosphate + D-Glyceraldehyde 3-phosphate (R01068, EC 4.1.2.13). Catalysed by fructose-bisphosphate aldolase, class II: fba (AvCA_05600).
Step 5: Glycerone phosphate <=> D-Glyceraldehyde 3-phosphate. D-Glyceraldehyde 3-phosphate <=> Glycerone phosphate (R01015, EC 5.3.1.1). Catalysed by triosephosphate isomerase (TIM): tpiA-2 (AvCA_45770), tpiA-3 (AvCA_49910), tpiA-1 (AvCA_49960).
Step 6: D-Glyceraldehyde 3-phosphate <=> 3-Phospho-D-glyceroyl phosphate. D-Glyceraldehyde 3-phosphate + Orthophosphate + NAD+ <=> 3-Phospho-D-glyceroyl phosphate + NADH + H+ (R01061, EC 1.2.1.12). Catalysed by glyceraldehyde 3-phosphate dehydrogenase (phosphorylating): gapB (AvCA_14580).
Step 7: 3-Phospho-D-glyceroyl phosphate <=> 3-Phospho-D-glycerate. ATP + 3-Phospho-D-glycerate <=> ADP + 3-Phospho-D-glyceroyl phosphate (R01512, EC 2.7.2.3). Catalysed by phosphoglycerate kinase: pgk (AvCA_05590).
Step 8: 3-Phospho-D-glycerate <=> 2-Phospho-D-glycerate. 2-Phospho-D-glycerate <=> 3-Phospho-D-glycerate (R01518, EC 5.4.2.12). Catalysed by 2,3-bisphosphoglycerate-independent phosphoglycerate mutase: pgm-1 (AvCA_04670), pgm-2 (AvCA_27440).
Step 9: 2-Phospho-D-glycerate <=> Phosphoenolpyruvate. 2-Phospho-D-glycerate <=> Phosphoenolpyruvate + H2O (R00658, EC 4.2.1.11). Catalysed by enolase 1/2/3: eno-2 (AvCA_22210), eno-1 (AvCA_27220), eno (AvCA_38790), eno-3 (AvCA_43350), eno-4 (AvCA_45760), eno-5 (AvCA_49970).
Step 10: Phosphoenolpyruvate => Pyruvate. ATP + Pyruvate <=> ADP + Phosphoenolpyruvate (R00200, EC 2.7.1.40). Catalysed by pyruvate kinase: pykA-2 (AvCA_22190), pykA-1 (AvCA_27240), pykA-6 (AvCA_38410), pykA-3 (AvCA_43370), pykA-5 (AvCA_49990), pykA-4 (AvCA_51360).

Citrate cycle (TCA cycle, Krebs cycle) (module M00009, complete in this genome):
Step 1: Acetyl-CoA + Oxaloacetate <=> Citrate. Citrate + CoA <=> Acetyl-CoA + H2O + Oxaloacetate (R00351, EC 2.3.3.1, 2.3.3.5). Catalysed by citrate synthase: gltA (AvCA_29820); 2-methylcitrate synthase: prpC (AvCA_23220).
Step 2: Citrate => Isocitrate. Citrate <=> cis-Aconitate + H2O (R01325, EC 4.2.1.3). Catalysed by aconitate hydratase: acnA (AvCA_20040); aconitate hydratase 2 / 2-methylisocitrate dehydratase: acnB (AvCA_23470). Then: Isocitrate <=> cis-Aconitate + H2O (R01900, EC 4.2.1.3). Catalysed by aconitate hydratase: acnA; aconitate hydratase 2 / 2-methylisocitrate dehydratase: acnB. Alternatively: Citrate <=> Isocitrate (R01324, EC 4.2.1.3). Catalysed by aconitate hydratase: acnA; aconitate hydratase 2 / 2-methylisocitrate dehydratase: acnB.
Step 3: Isocitrate => 2-Oxoglutarate. Isocitrate + NADP+ <=> Oxalosuccinate + NADPH + H+ (R01899, EC 1.1.1.42). Catalysed by isocitrate dehydrogenase: icd (AvCA_28310). Then: Oxalosuccinate <=> 2-Oxoglutarate + CO2 (R00268, EC 1.1.1.42). Catalysed by isocitrate dehydrogenase: icd. Alternatively: Isocitrate + NADP+ <=> 2-Oxoglutarate + CO2 + NADPH + H+ (R00267, EC 1.1.1.42). Catalysed by isocitrate dehydrogenase: icd.
Step 4: 2-Oxoglutarate + Enzyme N6-(lipoyl)lysine => [Dihydrolipoyllysine-residue succinyltransferase] S-succinyldihydrolipoyllysine. 2-Oxoglutarate + Thiamin diphosphate <=> 3-Carboxy-1-hydroxypropyl-ThPP + CO2 (R00621, EC 1.2.4.2). Catalysed by 2-oxoglutarate dehydrogenase E1 component: sucA (AvCA_29770). Then: 3-Carboxy-1-hydroxypropyl-ThPP + Enzyme N6-(lipoyl)lysine <=> [Dihydrolipoyllysine-residue succinyltransferase] S-succinyldihydrolipoyllysine + Thiamin diphosphate (R03316, EC 1.2.4.2). Catalysed by 2-oxoglutarate dehydrogenase E1 component: sucA. Alternatively: 2-Oxoglutarate + Enzyme N6-(lipoyl)lysine <=> [Dihydrolipoyllysine-residue succinyltransferase] S-succinyldihydrolipoyllysine + CO2 (R01700, EC 1.2.4.2). Catalysed by 2-oxoglutarate dehydrogenase E1 component: sucA.
Step 5: [Dihydrolipoyllysine-residue succinyltransferase] S-succinyldihydrolipoyllysine => Succinyl-CoA + Enzyme N6-(dihydrolipoyl)lysine. Succinyl-CoA + Enzyme N6-(dihydrolipoyl)lysine <=> CoA + [Dihydrolipoyllysine-residue succinyltransferase] S-succinyldihydrolipoyllysine (R02570, EC 2.3.1.61). Catalysed by 2-oxoglutarate dehydrogenase E2 component (dihydrolipoamide succinyltransferase): sucB (AvCA_29760).
Step 6: Enzyme N6-(dihydrolipoyl)lysine => Enzyme N6-(lipoyl)lysine. Enzyme N6-(dihydrolipoyl)lysine + NAD+ <=> Enzyme N6-(lipoyl)lysine + NADH + H+ (R07618, EC 1.8.1.4). Catalysed by dihydrolipoyl dehydrogenase: lpdA (AvCA_29750).
Step 7: Succinyl-CoA <=> Succinate. ATP + Succinate + CoA <=> ADP + Orthophosphate + Succinyl-CoA (R00405, EC 6.2.1.5). Catalysed by succinyl-CoA synthetase alpha subunit: sucC (AvCA_29730); succinyl-CoA synthetase beta subunit: AvCA_29740. Alternatively: Succinyl-CoA + Acetate <=> Acetyl-CoA + Succinate (R10343, EC 2.8.3.18). Catalysed by succinyl-CoA:acetate CoA-transferase: AvCA_16440, AvCA_16700, AvCA_18740.
Step 8: Succinate <=> Fumarate. Quinone + Succinate <=> Hydroquinone + Fumarate (R02164, EC 1.3.5.1). Catalysed by succinate dehydrogenase flavoprotein subunit: sdhA (AvCA_29790); succinate dehydrogenase iron-sulfur subunit: sdhB (AvCA_29780); succinate dehydrogenase cytochrome b subunit: sdhC (AvCA_29810); succinate dehydrogenase membrane anchor subunit: sdhD (AvCA_29800).
Step 9: Fumarate <=> (S)-Malate. (S)-Malate <=> Fumarate + H2O (R01082, EC 4.2.1.2). Catalysed by fumarate hydratase, class I: fumB (AvCA_38440); fumarate hydratase, class II: fumC (AvCA_27180), fumC2 (AvCA_34880).
Step 10: (S)-Malate => Oxaloacetate. (S)-Malate + Quinone <=> Oxaloacetate + Hydroquinone (R00361, EC 1.1.5.4). Catalysed by malate dehydrogenase (quinone): mqo (AvCA_04080), mqo2 (AvCA_41330).

Methylcitrate cycle (module M00982, complete in this genome):
Step 1: Oxaloacetate + Propanoyl-CoA <=> 2-Methylcitrate. 2-Methylcitrate + CoA <=> Propanoyl-CoA + Oxaloacetate + H2O (R00931, EC 2.3.3.5). Catalysed by 2-methylcitrate synthase: prpC.
Step 2: 2-Methylcitrate => 2-Methyl-trans-aconitate. 2-Methylcitrate <=> 2-Methyl-trans-aconitate + H2O (R11263, EC 4.2.1.117). Catalysed by 2-methylcitrate dehydratase (2-methyl-trans-aconitate forming): acnD (AvCA_23230).
Step 3: 2-Methyl-trans-aconitate <=> (Z)-But-2-ene-1,2,3-tricarboxylate (R11264, EC 5.3.3.-). Catalysed by 2-methylaconitate isomerase: prpF (AvCA_23250).
Step 4: (Z)-But-2-ene-1,2,3-tricarboxylate <=> (2S,3R)-3-Hydroxybutane-1,2,3-tricarboxylate. (2S,3R)-3-Hydroxybutane-1,2,3-tricarboxylate <=> (Z)-But-2-ene-1,2,3-tricarboxylate + H2O (R04425, EC 4.2.1.99). Catalysed by aconitate hydratase 2 / 2-methylisocitrate dehydratase: acnB; aconitate hydratase A / 2-methylisocitrate dehydratase: acnA.
Step 5: (2S,3R)-3-Hydroxybutane-1,2,3-tricarboxylate <=> Succinate. (2S,3R)-3-Hydroxybutane-1,2,3-tricarboxylate <=> Pyruvate + Succinate (R00409, EC 4.1.3.30). Catalysed by isocitrate/methylisocitrate lyase: AvCA_28420; methylisocitrate lyase: prpB (AvCA_23210).
Step 6: Succinate <=> Fumarate. Reaction R02164 (sdhA, sdhB, sdhC, sdhD), as in step 8 of module M00009.
Step 7: Fumarate <=> (S)-Malate. Reaction R01082 (fumB, fumC, fumC2), as in step 9 of module M00009.
Step 8: (S)-Malate => Oxaloacetate. Reaction R00361 (mqo, mqo2), as in step 10 of module M00009.

Pentose phosphate pathway, non-oxidative phase, fructose-6P => ribose-5P (module M00007, complete in this genome):
Step 1: D-Fructose 6-phosphate + D-Glyceraldehyde 3-phosphate <=> D-Erythrose 4-phosphate + D-Xylulose 5-phosphate (R01067, EC 2.2.1.1). Catalysed by transketolase: tktA-3 (AvCA_05570), tktA-1 (AvCA_22150), tktA-2 (AvCA_27330).
Step 2: D-Erythrose 4-phosphate + D-Fructose 6-phosphate <=> Sedoheptulose 7-phosphate + D-Glyceraldehyde 3-phosphate. Sedoheptulose 7-phosphate + D-Glyceraldehyde 3-phosphate <=> D-Erythrose 4-phosphate + D-Fructose 6-phosphate (R08575, EC 2.2.1.2). Catalysed by transaldolase: talB-1 (AvCA_22140), talB-2 (AvCA_27340), talB-3 (AvCA_32700).
Step 3: Sedoheptulose 7-phosphate + D-Glyceraldehyde 3-phosphate <=> D-Ribose 5-phosphate + D-Xylulose 5-phosphate (R01641, EC 2.2.1.1). Catalysed by transketolase: tktA-3, tktA-1, tktA-2.
Step 4: D-Xylulose 5-phosphate <=> D-Ribulose 5-phosphate. D-Ribulose 5-phosphate <=> D-Xylulose 5-phosphate (R01529, EC 5.1.3.1). Catalysed by ribulose-phosphate 3-epimerase: rpe (AvCA_46660).
Step 5: D-Ribulose 5-phosphate <=> D-Ribose 5-phosphate. D-Ribose 5-phosphate <=> D-Ribulose 5-phosphate (R01056, EC 5.3.1.6). Catalysed by ribose 5-phosphate isomerase A: rpiA-1 (AvCA_22160), rpiA-2 (AvCA_48280); ribose 5-phosphate isomerase B: rpiB (AvCA_22120).

Entner-Doudoroff pathway, glucose-6P => glyceraldehyde-3P + pyruvate (module M00008, complete in this genome):
Step 1: beta-D-Glucose 6-phosphate => D-Glucono-1,5-lactone 6-phosphate. beta-D-Glucose 6-phosphate + NADP+ <=> D-Glucono-1,5-lactone 6-phosphate + NADPH + H+ (R02736, EC 1.1.1.363, 1.1.1.49). Catalysed by glucose-6-phosphate 1-dehydrogenase: zwf-4 (AvCA_02020), zwf-3 (AvCA_16620), zwf-2 (AvCA_17630), zwf-1 (AvCA_27260).
Step 2: D-Glucono-1,5-lactone 6-phosphate => 6-Phospho-D-gluconate. D-Glucono-1,5-lactone 6-phosphate + H2O <=> 6-Phospho-D-gluconate (R02035, EC 3.1.1.31). Catalysed by 6-phosphogluconolactonase: pgl-1 (AvCA_15710), pgl-2 (AvCA_17640); 6-phosphogluconolactonase: ybhE (AvCA_27450).
Step 3: 6-Phospho-D-gluconate => 2-Dehydro-3-deoxy-6-phospho-D-gluconate. 6-Phospho-D-gluconate <=> 2-Dehydro-3-deoxy-6-phospho-D-gluconate + H2O (R02036, EC 4.2.1.12). Catalysed by phosphogluconate dehydratase: edd-1 (AvCA_15680), edd-2 (AvCA_27280).
Step 4: 2-Dehydro-3-deoxy-6-phospho-D-gluconate <=> D-Glyceraldehyde 3-phosphate + Pyruvate (R05605, EC 4.1.2.14). Catalysed by 2-dehydro-3-deoxyphosphogluconate aldolase / (4S)-4-hydroxy-2-oxoglutarate aldolase: eda-2 (AvCA_15720), eda-1 (AvCA_27250), AvCA_34340.

Glycine cleavage system (module M00621, complete in this genome):
Step 1: Glycine + Lipoylprotein <=> [Protein]-S8-aminomethyldihydrolipoyllysine + CO2 (R03425, EC 1.4.4.2). Catalysed by glycine cleavage system P protein (glycine dehydrogenase): gcvP2 (AvCA_26020), gcvP1 (AvCA_47260).
Step 2: [Protein]-S8-aminomethyldihydrolipoyllysine + Tetrahydrofolate <=> Dihydrolipoylprotein + 5,10-Methylenetetrahydrofolate + Ammonia (R04125, EC 2.1.2.10). Catalysed by glycine cleavage system T protein (aminomethyltransferase): gcvT3 (AvCA_26050), gcvT2 (AvCA_31840), gcvT (AvCA_47280).
Step 3: Dihydrolipoylprotein => Lipoylprotein. Dihydrolipoylprotein + NAD+ <=> Lipoylprotein + NADH + H+ (R03815, EC 1.8.1.4). Catalysed by dihydrolipoyl dehydrogenase: lpdA.
Step 4: From the substrate of step 2: Glycine + Tetrahydrofolate => Ammonia + 5,10-Methylenetetrahydrofolate. Glycine + Tetrahydrofolate + NAD+ <=> 5,10-Methylenetetrahydrofolate + Ammonia + CO2 + NADH + H+ (R01221, EC 1.4.1.27). Catalysed by glycine cleavage system P protein (glycine dehydrogenase): gcvP2, gcvP1; dihydrolipoyl dehydrogenase: lpdA; glycine cleavage system T protein (aminomethyltransferase): gcvT3, gcvT2, gcvT; glycine cleavage system H protein: gcvH (AvCA_47270).

Serine biosynthesis, glycerate-3P => serine (module M00020, complete in this genome):
Step 1: 3-Phospho-D-glycerate => 3-Phosphonooxypyruvate. 3-Phospho-D-glycerate + NAD+ <=> 3-Phosphonooxypyruvate + NADH + H+ (R01513, EC 1.1.1.95). Catalysed by D-3-phosphoglycerate dehydrogenase / 2-oxoglutarate reductase: AvCA_39750, serA (AvCA_48330).
Step 2: 3-Phosphonooxypyruvate => O-Phospho-L-serine. O-Phospho-L-serine + 2-Oxoglutarate <=> 3-Phosphonooxypyruvate + L-Glutamate (R04173, EC 2.6.1.52). Catalysed by phosphoserine aminotransferase: serC (AvCA_15820).
Step 3: O-Phospho-L-serine => L-Serine. O-Phospho-L-serine + H2O <=> L-Serine + Orthophosphate (R00582, EC 3.1.3.3). Catalysed by phosphoserine phosphatase: serB (AvCA_07410).

Cysteine biosynthesis, serine => cysteine (module M00021, complete in this genome):
Step 1: L-Serine => O-Acetyl-L-serine. L-Serine + Acetyl-CoA <=> O-Acetyl-L-serine + CoA (R00586, EC 2.3.1.30). Catalysed by serine O-acetyltransferase: cysE1nif (AvCA_01650), cysE3 (AvCA_20980), cysE2 (AvCA_40420).
Step 2: O-Acetyl-L-serine + Hydrogen sulfide => L-Cysteine. O-Acetyl-L-serine + Hydrogen sulfide <=> L-Cysteine + Acetate (R00897, EC 2.5.1.47). Catalysed by cysteine synthase: cysK (AvCA_32850).

Phosphate acetyltransferase-acetate kinase pathway, acetyl-CoA => acetate (module M00579, complete in this genome):
Step 1: Acetyl-CoA <=> Acetyl phosphate. Acetyl-CoA + Orthophosphate <=> CoA + Acetyl phosphate (R00230, EC 2.3.1.8). Catalysed by phosphate acetyltransferase: pta-3 (AvCA_44020); phosphate acetyltransferase: pta-1 (AvCA_34550), pta-2 (AvCA_41130).
Step 2: Acetyl phosphate <=> Acetate. ATP + Acetate <=> ADP + Acetyl phosphate (R00315, EC 2.7.2.1). Catalysed by acetate kinase: ackA-1 (AvCA_34560), ackA-2 (AvCA_41120), ackA-3 (AvCA_44030).

CAM (Crassulacean acid metabolism), light (module M00169, complete in this genome):
Step 1: (S)-Malate <=> Pyruvate + CO2. (S)-Malate + NADP+ <=> Pyruvate + CO2 + NADPH + H+ (R00216, EC 1.1.1.40). Catalysed by malate dehydrogenase (oxaloacetate-decarboxylating)(NADP+): maeB2 (AvCA_43250), maeB (AvCA_45330).
Step 2: Pyruvate => Phosphoenolpyruvate. ATP + Pyruvate + Orthophosphate <=> AMP + Phosphoenolpyruvate + Diphosphate (R00206, EC 2.7.9.1). Catalysed by pyruvate, orthophosphate dikinase: ppdK (AvCA_17850).

Reductive pentose phosphate cycle (Calvin cycle) (module M00165, partly present):
Step 1: CO2 + D-Ribulose 1,5-bisphosphate => 3-Phospho-D-glycerate. Reaction R00024. No gene is listed for this step.
Step 2: 3-Phospho-D-glycerate <=> 3-Phospho-D-glyceroyl phosphate. Reaction R01512 (pgk), as in step 7 of module M00001.
Step 3: 3-Phospho-D-glyceroyl phosphate <=> D-Glyceraldehyde 3-phosphate. Reaction R01061 (gapB), as in step 6 of module M00001.
Step 4: D-Glyceraldehyde 3-phosphate <=> Glycerone phosphate. Reaction R01015 (tpiA-2, tpiA-3, tpiA-1), as in step 5 of module M00001.
Step 5: D-Glyceraldehyde 3-phosphate + Glycerone phosphate <=> D-Fructose 1,6-bisphosphate. Reaction R01068 (fba), as in step 4 of module M00001.
Step 6: D-Fructose 1,6-bisphosphate => D-Fructose 6-phosphate. D-Fructose 1,6-bisphosphate + H2O <=> D-Fructose 6-phosphate + Orthophosphate (R00762, EC 3.1.3.11). Catalysed by fructose-1,6-bisphosphatase I: fbp (AvCA_45640).
Step 7: D-Fructose 6-phosphate + D-Glyceraldehyde 3-phosphate <=> D-Erythrose 4-phosphate + D-Xylulose 5-phosphate. Reaction R01067 (tktA-3, tktA-1, tktA-2), as in step 1 of module M00007.
Step 8: D-Erythrose 4-phosphate + Glycerone phosphate => Sedoheptulose 1,7-bisphosphate. Sedoheptulose 1,7-bisphosphate <=> Glycerone phosphate + D-Erythrose 4-phosphate (R01829, EC 4.1.2.13). Catalysed by fructose-bisphosphate aldolase, class II: fba.
Step 9: From the product of step 7: D-Erythrose 4-phosphate + D-Fructose 6-phosphate <=> Sedoheptulose 7-phosphate + D-Glyceraldehyde 3-phosphate. Reaction R08575 (talB-1, talB-2, talB-3), as in step 2 of module M00007.
Step 10: From the product of step 8: Sedoheptulose 1,7-bisphosphate => Sedoheptulose 7-phosphate. Reaction R01845. No gene is listed for this step.
Step 11: Sedoheptulose 7-phosphate + D-Glyceraldehyde 3-phosphate <=> D-Ribose 5-phosphate + D-Xylulose 5-phosphate. Reaction R01641 (tktA-3, tktA-1, tktA-2), as in step 3 of module M00007.
Step 12: D-Ribose 5-phosphate <=> D-Ribulose 5-phosphate. Reaction R01056 (rpiA-1, rpiA-2, rpiB), as in step 5 of module M00007.
Step 13: From the product of step 11: D-Xylulose 5-phosphate <=> D-Ribulose 5-phosphate. Reaction R01529 (rpe), as in step 4 of module M00007.
Step 14: D-Ribulose 5-phosphate => D-Ribulose 1,5-bisphosphate. Reaction R01523. No gene is listed for this step.

Reductive citrate cycle (Arnon-Buchanan cycle) (module M00173, partly present):
Step 1: Acetyl-CoA <=> Pyruvate. Reaction R01196 or R10866. No gene is listed for this step.
Step 2: Pyruvate => Phosphoenolpyruvate. ATP + Pyruvate + H2O <=> AMP + Phosphoenolpyruvate + Orthophosphate (R00199, EC 2.7.9.2). Catalysed by pyruvate, water dikinase: ppsA (AvCA_23280). Alternatively: Reaction R00206 (ppdK), as in step 2 of module M00169.
Step 3: Phosphoenolpyruvate => Oxaloacetate. Orthophosphate + Oxaloacetate <=> H2O + Phosphoenolpyruvate + CO2 (R00345, EC 4.1.1.31). Catalysed by phosphoenolpyruvate carboxylase: ppc (AvCA_39300).
* Alternative to steps 2-3: Pyruvate => Oxaloacetate. ATP + Pyruvate + HCO3- <=> ADP + Orthophosphate + Oxaloacetate (R00344, EC 6.4.1.1). Catalysed by pyruvate carboxylase subunit A: pycA (AvCA_02050); pyruvate carboxylase subunit B: pycB (AvCA_02060).
Step 4: Oxaloacetate <=> (S)-Malate. Reaction R00342. No gene is listed for this step.
Step 5: (S)-Malate <=> Fumarate. Reaction R01082 (fumB, fumC, fumC2), as in step 9 of module M00009.
Step 6: Fumarate <=> Succinate. Reaction R02164 (sdhA, sdhB, sdhC, sdhD), as in step 8 of module M00009.
Step 7: Succinate <=> Succinyl-CoA. Reaction R00405 (sucC, AvCA_29740), as in step 7 of module M00009.
Step 8: Succinyl-CoA <=> 2-Oxoglutarate. Reaction R01197. No gene is listed for this step.
Step 9: 2-Oxoglutarate <=> Isocitrate. Reaction R00267 (icd), as in step 3 of module M00009.
Step 10: Isocitrate => cis-Aconitate. Reaction R01900 (acnA, acnB), as in step 2 of module M00009.
Step 11: cis-Aconitate => Citrate. Reaction R01325 (acnA, acnB), as in step 2 of module M00009.
Step 12: Citrate => (3S)-Citryl-CoA. Reaction R01322. No gene is listed for this step.
Step 13: (3S)-Citryl-CoA => Oxaloacetate + Acetyl-CoA. Reaction R00354. No gene is listed for this step.

Glyoxylate cycle (module M00012, partly present):
Step 1: Acetyl-CoA + Oxaloacetate <=> Citrate. Reaction R00351 (gltA, prpC), as in step 1 of module M00009.
Step 2: Citrate => cis-Aconitate. Reaction R01325 (acnA, acnB), as in step 2 of module M00009.
Step 3: cis-Aconitate => Isocitrate. Reaction R01900 (acnA, acnB), as in step 2 of module M00009.
Step 4: Isocitrate => Glyoxylate. Isocitrate <=> Succinate + Glyoxylate (R00479, EC 4.1.3.1). Catalysed by isocitrate/methylisocitrate lyase: AvCA_28420.
Step 5: Acetyl-CoA + Glyoxylate <=> (S)-Malate. (S)-Malate + CoA <=> Acetyl-CoA + H2O + Glyoxylate (R00472, EC 2.3.3.9). Catalysed by malate synthase: glcB (AvCA_05920), glcB2 (AvCA_43290).
Step 6: (S)-Malate <=> Oxaloacetate. Reaction R00342. No gene is listed for this step.

Further reactions:
* Acetyl-CoA => Malonyl-CoA. ATP + Acetyl-CoA + HCO3- <=> ADP + Orthophosphate + Malonyl-CoA (R00742, EC 6.4.1.2). Catalysed by acetyl-CoA carboxylase, biotin carboxylase subunit: accC (AvCA_06950); acetyl-CoA carboxylase carboxyl transferase subunit alpha: accA (AvCA_38830); acetyl-CoA carboxylase carboxyl transferase subunit beta: accD (AvCA_34190); acetyl-CoA carboxylase biotin carboxyl carrier protein: accB (AvCA_06960).
* 3-Hydroxypropionyl-CoA => Propenoyl-CoA. 3-Hydroxypropionyl-CoA <=> Propenoyl-CoA + H2O (R03045, EC 4.2.1.17). Catalysed by 3-hydroxyacyl-CoA dehydrogenase / enoyl-CoA hydratase / 3-hydroxybutyryl-CoA epimerase / enoyl-CoA isomerase: fadB (AvCA_14440), fadB2 (AvCA_16390).
* Crotonoyl-CoA <=> (S)-3-Hydroxybutanoyl-CoA. (S)-3-Hydroxybutanoyl-CoA <=> Crotonoyl-CoA + H2O (R03026, EC 4.2.1.17). Catalysed by 3-hydroxyacyl-CoA dehydrogenase / enoyl-CoA hydratase / 3-hydroxybutyryl-CoA epimerase / enoyl-CoA isomerase: fadB, fadB2.
* (S)-3-Hydroxybutanoyl-CoA <=> Acetoacetyl-CoA. (S)-3-Hydroxybutanoyl-CoA + NAD+ <=> Acetoacetyl-CoA + NADH + H+ (R01975, EC 1.1.1.35). Catalysed by 3-hydroxyacyl-CoA dehydrogenase / enoyl-CoA hydratase / 3-hydroxybutyryl-CoA epimerase / enoyl-CoA isomerase: fadB, fadB2; 3-hydroxyacyl-CoA dehydrogenase: AvCA_17350.
* Acetoacetyl-CoA <=> Acetyl-CoA. 2 Acetyl-CoA <=> CoA + Acetoacetyl-CoA (R00238, EC 2.3.1.16, 2.3.1.9). Catalysed by acetyl-CoA C-acetyltransferase: AvCA_07370, aat1 (AvCA_14260), AvCA_16380, AvCA_17360, AvCA_22240, phbA (AvCA_23640), bktA (AvCA_51590).
* Acetoacetyl-CoA <=> (R)-3-Hydroxybutanoyl-CoA. (R)-3-Hydroxybutanoyl-CoA + NADP+ <=> Acetoacetyl-CoA + NADPH + H+ (R01977, EC 1.1.1.36). Catalysed by acetoacetyl-CoA reductase: phbB (AvCA_23650).
* (R)-3-Hydroxybutanoyl-CoA <=> Crotonoyl-CoA. (R)-3-Hydroxybutanoyl-CoA <=> Crotonoyl-CoA + H2O (R03027, EC 4.2.1.55). Catalysed by 3-hydroxybutyryl-CoA dehydratase: phaJ (AvCA_30160), AvCA_46430.
* Hydrogen peroxide => Oxygen. 2 Hydrogen peroxide <=> Oxygen + 2 H2O (R00009, EC 1.11.1.6). Catalysed by catalase: AvCA_47920.
* Glycine => L-Serine. 5,10-Methylenetetrahydrofolate + Glycine + H2O <=> Tetrahydrofolate + L-Serine (R00945, EC 2.1.2.1). Catalysed by glycine hydroxymethyltransferase: glyA (AvCA_40970).
* Hydroxypyruvate => D-Glycerate. D-Glycerate + NAD+ <=> Hydroxypyruvate + NADH + H+ (R01388, EC 1.1.1.29). Catalysed by glycerate dehydrogenase: AvCA_41230.
* beta-D-Glucose 6-phosphate => D-Glucono-1,5-lactone 6-phosphate. beta-D-Glucose 6-phosphate + NAD+ <=> D-Glucono-1,5-lactone 6-phosphate + NADH + H+ (R10907, EC 1.1.1.363). Catalysed by glucose-6-phosphate 1-dehydrogenase: zwf-4, zwf-3, zwf-2, zwf-1.
* Acetate => Acetyl-CoA. ATP + Acetate + CoA <=> AMP + Diphosphate + Acetyl-CoA (R00235, EC 6.2.1.1). Catalysed by acetyl-CoA synthetase: acsA1 (AvCA_34530), acsA2 (AvCA_42750).
* CO2 <=> CO. CO + H2O + 2 Oxidized ferredoxin <=> CO2 + 2 Reduced ferredoxin + 2 H+ (R07157, EC 1.2.7.4). Catalysed by anaerobic carbon-monoxide dehydrogenase iron sulfur subunit: cooF (AvCA_04500); anaerobic carbon-monoxide dehydrogenase catalytic subunit: cooS (AvCA_04490).
* 10-Formyltetrahydrofolate => 5,10-Methenyltetrahydrofolate. 5,10-Methenyltetrahydrofolate + H2O <=> 10-Formyltetrahydrofolate + H+ (R01655, EC 3.5.4.9). Catalysed by methylenetetrahydrofolate dehydrogenase (NADP+) / methenyltetrahydrofolate cyclohydrolase: folD (AvCA_23540).
* 5,10-Methenyltetrahydrofolate => 5,10-Methylenetetrahydrofolate. 5,10-Methylenetetrahydrofolate + NADP+ <=> 5,10-Methenyltetrahydrofolate + NADPH (R01220, EC 1.5.1.5). Catalysed by methylenetetrahydrofolate dehydrogenase (NADP+) / methenyltetrahydrofolate cyclohydrolase: folD.
* 5,10-Methylenetetrahydrofolate => 5-Methyltetrahydrofolate. 5-Methyltetrahydrofolate + NAD+ <=> 5,10-Methylenetetrahydrofolate + NADH + H+ (R07168, EC 1.5.1.54). Catalysed by methylenetetrahydrofolate reductase (NADH): metF (AvCA_03550).
* 3-Oxopropanoate => Acetyl-CoA. 3-Oxopropanoate + CoA + NAD+ <=> Acetyl-CoA + CO2 + NADH + H+ (R00705, EC 1.2.1.18, 1.2.1.27). Catalysed by malonate-semialdehyde dehydrogenase (acetylating) / methylmalonate-semialdehyde dehydrogenase: AvCA_10720, mmsA (AvCA_13890), iolA (AvCA_50080).
* 3-Oxopropanoate => Acetyl-CoA. 3-Oxopropanoate + CoA + NADP+ <=> Acetyl-CoA + CO2 + NADPH + H+ (R00706, EC 1.2.1.18). Catalysed by malonate-semialdehyde dehydrogenase (acetylating) / methylmalonate-semialdehyde dehydrogenase: AvCA_10720, mmsA, iolA.
* Oxaloacetate => Phosphoenolpyruvate. ATP + Oxaloacetate <=> ADP + Phosphoenolpyruvate + CO2 (R00341, EC 4.1.1.49). Catalysed by phosphoenolpyruvate carboxykinase (ATP): pckA (AvCA_05450).
* D-Ribose 5-phosphate <=> 5-Phospho-alpha-D-ribose 1-diphosphate. ATP + D-Ribose 5-phosphate <=> AMP + 5-Phospho-alpha-D-ribose 1-diphosphate (R01049, EC 2.7.6.1). Catalysed by ribose-phosphate pyrophosphokinase: AvCA_41520, AvCA_46210.
* Pyruvate => Acetyl-CoA. Pyruvate + CoA + NAD+ <=> Acetyl-CoA + CO2 + NADH + H+ (R00209, EC 1.2.1.104). Catalysed by pyruvate dehydrogenase E1 component subunit alpha: pdhA (AvCA_46170); pyruvate dehydrogenase E1 component subunit beta: pdhB (AvCA_46160); pyruvate dehydrogenase E1 component: aceE (AvCA_44900); dihydrolipoyl dehydrogenase: lpdA; pyruvate dehydrogenase E2 component (dihydrolipoyllysine-residue acetyltransferase): acoC (AvCA_41750), aceF (AvCA_44910).
* (S)-3-Hydroxybutanoyl-CoA <=> Acetoacetyl-CoA. (S)-3-Hydroxybutanoyl-CoA + NADP+ <=> Acetoacetyl-CoA + NADPH + H+ (R01976, EC 1.1.1.157). Catalysed by 3-hydroxybutyryl-CoA dehydrogenase: AvCA_25220, AvCA_33790.
* D-Glyceraldehyde 3-phosphate => 3-Phospho-D-glycerate. D-Glyceraldehyde 3-phosphate + NADP+ + H2O <=> 3-Phospho-D-glycerate + NADPH + H+ (R01058, EC 1.2.1.9). Catalysed by glyceraldehyde-3-phosphate dehydrogenase (NADP+): AvCA_22040, AvCA_27210, AvCA_45780, AvCA_49950.
* 2-Oxoglutarate => Succinyl-CoA. 2-Oxoglutarate + CoA + NAD+ <=> Succinyl-CoA + CO2 + NADH + H+ (R08549, EC 1.2.1.105). Catalysed by 2-oxoglutarate dehydrogenase E1 component: sucA; dihydrolipoyl dehydrogenase: lpdA; 2-oxoglutarate dehydrogenase E2 component (dihydrolipoamide succinyltransferase): sucB.
* alpha-D-Glucose 6-phosphate <=> beta-D-Fructose 6-phosphate (R02740, EC 5.3.1.9). Catalysed by glucose-6-phosphate isomerase: pgi, pgi2, pgi3.
* L-Serine => Ammonia + Pyruvate. L-Serine <=> Pyruvate + Ammonia (R00220, EC 4.3.1.17, 4.3.1.19). Catalysed by L-serine dehydratase: sdaA (AvCA_26040); threonine dehydratase: ilvA (AvCA_48270).
* Formate => CO2. Formate + NAD+ <=> H+ + CO2 + NADH (R00519, EC 1.17.1.9). Catalysed by formate dehydrogenase iron-sulfur subunit: fdhH (AvCA_03820); formate dehydrogenase subunit gamma: fdhI (AvCA_03830).
* D-Gluconic acid => 6-Phospho-D-gluconate. ATP + D-Gluconic acid <=> ADP + 6-Phospho-D-gluconate (R01737, EC 2.7.1.12). Catalysed by gluconokinase: gntK-1 (AvCA_22480), gntK-2 (AvCA_27310).
* Formaldehyde => Formate. S-Formylglutathione + H2O <=> Formate + Glutathione (R00527, EC 3.1.2.12). Catalysed by S-formylglutathione hydrolase: fghA (AvCA_38740).
* Formaldehyde => Formate. S-(Hydroxymethyl)glutathione + NAD+ <=> S-Formylglutathione + NADH + H+ (R06983, EC 1.1.1.284). Catalysed by S-(hydroxymethyl)glutathione dehydrogenase / alcohol dehydrogenase: AvCA_38750.

Modules complete in this genome:
* Serine biosynthesis, glycerate-3P => serine (M00020)
* Cysteine biosynthesis, serine => cysteine (M00021)
* Citrate cycle, first carbon oxidation, oxaloacetate => 2-oxoglutarate (M00010)
* Citrate cycle, second carbon oxidation, 2-oxoglutarate => oxaloacetate (M00011)
* Glycolysis, core module involving three-carbon compounds (M00002)
* PRPP biosynthesis, ribose-5P => PRPP (M00005)
* Glycolysis (Embden-Meyerhof pathway), glucose => pyruvate (M00001)
* Pentose phosphate pathway, non-oxidative phase, fructose-6P => ribose-5P (M00007)
* Entner-Doudoroff pathway, glucose-6P => glyceraldehyde-3P + pyruvate (M00008)
* Citrate cycle (TCA cycle, Krebs cycle) (M00009)
* Glycine cleavage system (M00621)
* Phosphate acetyltransferase-acetate kinase pathway, acetyl-CoA => acetate (M00579)
* Pyruvate oxidation, pyruvate => acetyl-CoA (M00307)
* CAM (Crassulacean acid metabolism), light (M00169)
* Methylcitrate cycle (M00982)
